Pathway: Carbon metabolism - Bacillus velezensis AS43.3
KEGG pathway bamp01200
Organism: Bacillus velezensis AS43.3 (Prokaryotes > Bacteria > Bacilli > Bacillus)
Derived from the reference map by orthology, which does not show that the pathway is active here.
Class: Pathway map

Carbon metabolism is the most basic aspect of life. This map presents an overall view of central carbon metabolism, where the number of carbons is shown for each compound denoted by a circle, excluding a cofactor (CoA, CoM, THF, or THMPT) that is replaced by an asterisk. The map contains carbon utilization pathways of glycolysis (map00010), pentose phosphate pathway (map00030), and citrate cycle (map00020), and six known carbon fixation pathways (map00710 and map00720) as well as some pathways of methane metabolism (map00680). The six carbon fixation pathways are: (1) reductive pentose phosphate cycle (Calvin cycle) in plants and cyanobacteria that perform oxygenic photosynthesis, (2) reductive citrate cycle in photosynthetic green sulfur bacteria and some chemolithoautotrophs, (3) 3-hydroxypropionate bi-cycle in photosynthetic green nonsulfur bacteria, two variants of 4-hydroxybutyrate pathways in Crenarchaeota called (4) hydroxypropionate-hydroxybutyrate cycle and (5) dicarboxylate-hydroxybutyrate cycle, and (6) reductive acetyl-CoA pathway in methanogenic bacteria.

## Pentose phosphate pathway (Pentose phosphate cycle) (module M00004, complete in this genome)
Step 1: beta-D-Glucose 6-phosphate => D-Glucono-1,5-lactone 6-phosphate. beta-D-Glucose 6-phosphate + NADP+ <=> D-Glucono-1,5-lactone 6-phosphate + NADPH + H+ (R02736, EC 1.1.1.363, 1.1.1.49). Catalysed by glucose-6-phosphate 1-dehydrogenase: B938_11450. Alternatively: beta-D-Glucose 6-phosphate + NAD+ <=> D-Glucono-1,5-lactone 6-phosphate + NADH + H+ (R10907, EC 1.1.1.363). Catalysed by glucose-6-phosphate 1-dehydrogenase: B938_11450.
Step 2: D-Glucono-1,5-lactone 6-phosphate => 6-Phospho-D-gluconate. D-Glucono-1,5-lactone 6-phosphate + H2O <=> 6-Phospho-D-gluconate (R02035, EC 3.1.1.31). Catalysed by 6-phosphogluconolactonase: B938_06675.
Step 3: 6-Phospho-D-gluconate => D-Ribulose 5-phosphate. 6-Phospho-D-gluconate + NADP+ <=> D-Ribulose 5-phosphate + CO2 + NADPH + H+ (R01528, EC 1.1.1.44). Catalysed by 6-phosphogluconate dehydrogenase: B938_11455. Alternatively: 6-Phospho-D-gluconate + NAD+ <=> D-Ribulose 5-phosphate + CO2 + NADH + H+ (R10221, EC 1.1.1.343). Catalysed by 6-phosphogluconate dehydrogenase: B938_11455.
Step 4: D-Ribulose 5-phosphate <=> D-Xylulose 5-phosphate (R01529, EC 5.1.3.1). Catalysed by ribulose-phosphate 3-epimerase: B938_08110.
Step 5: From the product of step 3: D-Ribulose 5-phosphate <=> D-Ribose 5-phosphate. D-Ribose 5-phosphate <=> D-Ribulose 5-phosphate (R01056, EC 5.3.1.6). Catalysed by ribose 5-phosphate isomerase B: B938_17490.
Step 6: D-Ribose 5-phosphate + D-Xylulose 5-phosphate <=> Sedoheptulose 7-phosphate + D-Glyceraldehyde 3-phosphate. Sedoheptulose 7-phosphate + D-Glyceraldehyde 3-phosphate <=> D-Ribose 5-phosphate + D-Xylulose 5-phosphate (R01641, EC 2.2.1.1). Catalysed by transketolase: B938_09160.
Step 7: Sedoheptulose 7-phosphate + D-Glyceraldehyde 3-phosphate <=> D-Erythrose 4-phosphate + D-Fructose 6-phosphate (R08575, EC 2.2.1.2). Catalysed by transaldolase: B938_17585.
Step 8: D-Erythrose 4-phosphate + D-Xylulose 5-phosphate <=> D-Fructose 6-phosphate + D-Glyceraldehyde 3-phosphate. D-Fructose 6-phosphate + D-Glyceraldehyde 3-phosphate <=> D-Erythrose 4-phosphate + D-Xylulose 5-phosphate (R01067, EC 2.2.1.1). Catalysed by transketolase: B938_09160.
Step 9: D-Fructose 6-phosphate <=> alpha-D-Glucose 6-phosphate. alpha-D-Glucose 6-phosphate <=> D-Fructose 6-phosphate (R13199, EC 5.3.1.9). Catalysed by glucose-6-phosphate isomerase: pgi (B938_14535).
Step 10: alpha-D-Glucose 6-phosphate <=> beta-D-Glucose 6-phosphate (R02739, EC 5.3.1.9). Catalysed by glucose-6-phosphate isomerase: pgi.

## Glycolysis (Embden-Meyerhof pathway), glucose => pyruvate (module M00001, complete in this genome)
Step 1: alpha-D-Glucose => alpha-D-Glucose 6-phosphate. ATP + alpha-D-Glucose <=> ADP + alpha-D-Glucose 6-phosphate (R01786, EC 2.7.1.2). Catalysed by glucokinase: B938_11975.
Step 2: alpha-D-Glucose 6-phosphate <=> D-Fructose 6-phosphate. Reaction R13199 (pgi), as in step 9 of module M00004.
Step 3: D-Fructose 6-phosphate => D-Fructose 1,6-bisphosphate. ATP + D-Fructose 6-phosphate <=> ADP + D-Fructose 1,6-bisphosphate (R00756, EC 2.7.1.11). Catalysed by 6-phosphofructokinase 1: B938_13580.
Step 4: D-Fructose 1,6-bisphosphate <=> Glycerone phosphate + D-Glyceraldehyde 3-phosphate (R01068, EC 4.1.2.13). Catalysed by fructose-bisphosphate aldolase, class II: B938_17590.
Step 5: Glycerone phosphate <=> D-Glyceraldehyde 3-phosphate. D-Glyceraldehyde 3-phosphate <=> Glycerone phosphate (R01015, EC 5.3.1.1). Catalysed by triosephosphate isomerase (TIM): tpiA (B938_16025).
Step 6: D-Glyceraldehyde 3-phosphate <=> 3-Phospho-D-glyceroyl phosphate. D-Glyceraldehyde 3-phosphate + Orthophosphate + NAD+ <=> 3-Phospho-D-glyceroyl phosphate + NADH + H+ (R01061, EC 1.2.1.12, 1.2.1.59). Catalysed by glyceraldehyde 3-phosphate dehydrogenase (phosphorylating): B938_16040; glyceraldehyde-3-phosphate dehydrogenase (NAD(P)+) (phosphorylating): B938_13475. Alternatively: D-Glyceraldehyde 3-phosphate + Orthophosphate + NADP+ <=> 3-Phospho-D-glyceroyl phosphate + NADPH + H+ (R01063, EC 1.2.1.59). Catalysed by glyceraldehyde-3-phosphate dehydrogenase (NAD(P)+) (phosphorylating): B938_13475.
Step 7: 3-Phospho-D-glyceroyl phosphate <=> 3-Phospho-D-glycerate. ATP + 3-Phospho-D-glycerate <=> ADP + 3-Phospho-D-glyceroyl phosphate (R01512, EC 2.7.2.3). Catalysed by phosphoglycerate kinase: pgk (B938_16030).
Step 8: 3-Phospho-D-glycerate <=> 2-Phospho-D-glycerate. 2-Phospho-D-glycerate <=> 3-Phospho-D-glycerate (R01518, EC 5.4.2.12). Catalysed by 2,3-bisphosphoglycerate-independent phosphoglycerate mutase: B938_16020.
Step 9: 2-Phospho-D-glycerate <=> Phosphoenolpyruvate. 2-Phospho-D-glycerate <=> Phosphoenolpyruvate + H2O (R00658, EC 4.2.1.11). Catalysed by enolase 1/2/3: eno (B938_16015).
Step 10: Phosphoenolpyruvate => Pyruvate. ATP + Pyruvate <=> ADP + Phosphoenolpyruvate (R00200, EC 2.7.1.40). Catalysed by pyruvate kinase: B938_13575.

## Citrate cycle (TCA cycle, Krebs cycle) (module M00009, complete in this genome)
Step 1: Acetyl-CoA + Oxaloacetate <=> Citrate. Citrate + CoA <=> Acetyl-CoA + H2O + Oxaloacetate (R00351, EC 2.3.3.1, 2.3.3.5). Catalysed by citrate synthase: B938_04635, B938_11585; 2-methylcitrate synthase: B938_13540.
Step 2: Citrate => Isocitrate. Citrate <=> cis-Aconitate + H2O (R01325, EC 4.2.1.3). Catalysed by aconitate hydratase A / 2-methylisocitrate dehydratase: B938_09215. Then: Isocitrate <=> cis-Aconitate + H2O (R01900, EC 4.2.1.3). Catalysed by aconitate hydratase A / 2-methylisocitrate dehydratase: B938_09215. Alternatively: Citrate <=> Isocitrate (R01324, EC 4.2.1.3). Catalysed by aconitate hydratase A / 2-methylisocitrate dehydratase: B938_09215.
Step 3: Isocitrate => 2-Oxoglutarate. Isocitrate + NADP+ <=> Oxalosuccinate + NADPH + H+ (R01899, EC 1.1.1.42). Catalysed by isocitrate dehydrogenase: B938_13535. Then: Oxalosuccinate <=> 2-Oxoglutarate + CO2 (R00268, EC 1.1.1.42). Catalysed by isocitrate dehydrogenase: B938_13535. Alternatively: Isocitrate + NADP+ <=> 2-Oxoglutarate + CO2 + NADPH + H+ (R00267, EC 1.1.1.42). Catalysed by isocitrate dehydrogenase: B938_13535.
Step 4: 2-Oxoglutarate + Enzyme N6-(lipoyl)lysine => [Dihydrolipoyllysine-residue succinyltransferase] S-succinyldihydrolipoyllysine. 2-Oxoglutarate + Thiamin diphosphate <=> 3-Carboxy-1-hydroxypropyl-ThPP + CO2 (R00621, EC 1.2.4.2). Catalysed by 2-oxoglutarate dehydrogenase E1 component: sucA (B938_09900). Then: 3-Carboxy-1-hydroxypropyl-ThPP + Enzyme N6-(lipoyl)lysine <=> [Dihydrolipoyllysine-residue succinyltransferase] S-succinyldihydrolipoyllysine + Thiamin diphosphate (R03316, EC 1.2.4.2). Catalysed by 2-oxoglutarate dehydrogenase E1 component: sucA. Alternatively: 2-Oxoglutarate + Enzyme N6-(lipoyl)lysine <=> [Dihydrolipoyllysine-residue succinyltransferase] S-succinyldihydrolipoyllysine + CO2 (R01700, EC 1.2.4.2). Catalysed by 2-oxoglutarate dehydrogenase E1 component: sucA.
Step 5: [Dihydrolipoyllysine-residue succinyltransferase] S-succinyldihydrolipoyllysine => Succinyl-CoA + Enzyme N6-(dihydrolipoyl)lysine. Succinyl-CoA + Enzyme N6-(dihydrolipoyl)lysine <=> CoA + [Dihydrolipoyllysine-residue succinyltransferase] S-succinyldihydrolipoyllysine (R02570, EC 2.3.1.61). Catalysed by 2-oxoglutarate dehydrogenase E2 component (dihydrolipoamide succinyltransferase): B938_09895.
Step 6: Enzyme N6-(dihydrolipoyl)lysine => Enzyme N6-(lipoyl)lysine. Enzyme N6-(dihydrolipoyl)lysine + NAD+ <=> Enzyme N6-(lipoyl)lysine + NADH + H+ (R07618, EC 1.8.1.4). Catalysed by dihydrolipoyl dehydrogenase: acoL (B938_04000), B938_07525, B938_11545.
Step 7: Succinyl-CoA <=> Succinate. ATP + Succinate + CoA <=> ADP + Orthophosphate + Succinyl-CoA (R00405, EC 6.2.1.5). Catalysed by succinyl-CoA synthetase alpha subunit: B938_08270; succinyl-CoA synthetase beta subunit: sucC (B938_08265).
Step 8: Succinate <=> Fumarate. Quinone + Succinate <=> Hydroquinone + Fumarate (R02164, EC 1.3.5.1). Catalysed by succinate dehydrogenase flavoprotein subunit: sdhA (B938_13180); succinate dehydrogenase iron-sulfur subunit: sdhB (B938_13175); succinate dehydrogenase cytochrome b subunit: B938_13185.
Step 9: Fumarate <=> (S)-Malate. (S)-Malate <=> Fumarate + H2O (R01082, EC 4.2.1.2). Catalysed by fumarate hydratase, class II: fumC (B938_15440).
Step 10: (S)-Malate <=> Oxaloacetate. (S)-Malate + NAD+ <=> Oxaloacetate + NADH + H+ (R00342, EC 1.1.1.37). Catalysed by malate dehydrogenase: B938_13530.

## Methylcitrate cycle (module M00982, complete in this genome)
Step 1: Oxaloacetate + Propanoyl-CoA <=> 2-Methylcitrate. 2-Methylcitrate + CoA <=> Propanoyl-CoA + Oxaloacetate + H2O (R00931, EC 2.3.3.5). Catalysed by 2-methylcitrate synthase: B938_13540.
Step 2: 2-Methylcitrate => 2-Methyl-trans-aconitate. Reaction R11263. No gene is listed for this step.
Step 3: 2-Methyl-trans-aconitate => (Z)-But-2-ene-1,2,3-tricarboxylate. Reaction R11264. No gene is listed for this step.
* Alternative to steps 2-3: 2-Methylcitrate => (Z)-But-2-ene-1,2,3-tricarboxylate. 2-Methylcitrate <=> (Z)-But-2-ene-1,2,3-tricarboxylate + H2O (R04424, EC 4.2.1.79). Catalysed by 2-methylcitrate dehydratase: prpD (B938_11580).
Step 4: (Z)-But-2-ene-1,2,3-tricarboxylate <=> (2S,3R)-3-Hydroxybutane-1,2,3-tricarboxylate. (2S,3R)-3-Hydroxybutane-1,2,3-tricarboxylate <=> (Z)-But-2-ene-1,2,3-tricarboxylate + H2O (R04425, EC 4.2.1.99). Catalysed by aconitate hydratase A / 2-methylisocitrate dehydratase: B938_09215.
Step 5: (2S,3R)-3-Hydroxybutane-1,2,3-tricarboxylate <=> Succinate. (2S,3R)-3-Hydroxybutane-1,2,3-tricarboxylate <=> Pyruvate + Succinate (R00409, EC 4.1.3.30). Catalysed by methylisocitrate lyase: B938_11575.
Step 6: Succinate <=> Fumarate. Reaction R02164 (sdhA, sdhB, B938_13185), as in step 8 of module M00009.
Step 7: Fumarate <=> (S)-Malate. Reaction R01082 (fumC), as in step 9 of module M00009.
Step 8: (S)-Malate <=> Oxaloacetate. Reaction R00342 (B938_13530), as in step 10 of module M00009.

## Formaldehyde assimilation, ribulose monophosphate pathway (module M00345, complete in this genome)
Step 1: D-Ribulose 5-phosphate + Formaldehyde <=> D-arabino-Hex-3-ulose 6-phosphate (R05338, EC 4.1.2.43). Catalysed by 3-hexulose-6-phosphate synthase: B938_01575.
Step 2: D-arabino-Hex-3-ulose 6-phosphate <=> D-Fructose 6-phosphate (R05339, EC 5.3.1.27). Catalysed by 6-phospho-3-hexuloisomerase: B938_01570.
Step 3: D-Fructose 6-phosphate => D-Fructose 1,6-bisphosphate. Reaction R00756 (B938_13580), as in step 3 of module M00001.
Step 4: D-Fructose 1,6-bisphosphate <=> D-Glyceraldehyde 3-phosphate. Reaction R01068 (B938_17590), as in step 4 of module M00001.

## Glycine cleavage system (module M00621, complete in this genome)
Step 1: Glycine + Lipoylprotein <=> [Protein]-S8-aminomethyldihydrolipoyllysine + CO2 (R03425, EC 1.4.4.2). Catalysed by glycine cleavage system P protein (glycine dehydrogenase) subunit 1: B938_11835; glycine cleavage system P protein (glycine dehydrogenase) subunit 2: B938_11830.
Step 2: [Protein]-S8-aminomethyldihydrolipoyllysine + Tetrahydrofolate <=> Dihydrolipoylprotein + 5,10-Methylenetetrahydrofolate + Ammonia (R04125, EC 2.1.2.10). Catalysed by glycine cleavage system T protein (aminomethyltransferase): gcvT (B938_11840).
Step 3: Dihydrolipoylprotein => Lipoylprotein. Dihydrolipoylprotein + NAD+ <=> Lipoylprotein + NADH + H+ (R03815, EC 1.8.1.4). Catalysed by dihydrolipoyl dehydrogenase: acoL, B938_07525, B938_11545.
Step 4: From the substrate of step 2: Glycine + Tetrahydrofolate => Ammonia + 5,10-Methylenetetrahydrofolate. Glycine + Tetrahydrofolate + NAD+ <=> 5,10-Methylenetetrahydrofolate + Ammonia + CO2 + NADH + H+ (R01221, EC 1.4.1.27). Catalysed by glycine cleavage system P protein (glycine dehydrogenase) subunit 1: B938_11835; glycine cleavage system P protein (glycine dehydrogenase) subunit 2: B938_11830; dihydrolipoyl dehydrogenase: acoL, B938_07525, B938_11545; glycine cleavage system T protein (aminomethyltransferase): gcvT; glycine cleavage system H protein: B938_15310.

## Serine biosynthesis, glycerate-3P => serine (module M00020, complete in this genome)
Step 1: 3-Phospho-D-glycerate => 3-Phosphonooxypyruvate. 3-Phospho-D-glycerate + NAD+ <=> 3-Phosphonooxypyruvate + NADH + H+ (R01513, EC 1.1.1.95). Catalysed by D-3-phosphoglycerate dehydrogenase / 2-oxoglutarate reductase: B938_09700, B938_10965.
Step 2: 3-Phosphonooxypyruvate => O-Phospho-L-serine. O-Phospho-L-serine + 2-Oxoglutarate <=> 3-Phosphonooxypyruvate + L-Glutamate (R04173, EC 2.6.1.52). Catalysed by phosphoserine aminotransferase: B938_04935.
Step 3: O-Phospho-L-serine => L-Serine. O-Phospho-L-serine + H2O <=> L-Serine + Orthophosphate (R00582, EC 3.1.3.3). Catalysed by phosphoserine phosphatase: B938_13425.

## Cysteine biosynthesis, serine => cysteine (module M00021, complete in this genome)
Step 1: L-Serine => O-Acetyl-L-serine. L-Serine + Acetyl-CoA <=> O-Acetyl-L-serine + CoA (R00586, EC 2.3.1.30). Catalysed by serine O-acetyltransferase: B938_00480.
Step 2: O-Acetyl-L-serine + Hydrogen sulfide => L-Cysteine. O-Acetyl-L-serine + Hydrogen sulfide <=> L-Cysteine + Acetate (R00897, EC 2.5.1.47). Catalysed by cysteine synthase: B938_00380, B938_14000.

## Phosphate acetyltransferase-acetate kinase pathway, acetyl-CoA => acetate (module M00579, complete in this genome)
Step 1: Acetyl-CoA <=> Acetyl phosphate. Acetyl-CoA + Orthophosphate <=> CoA + Acetyl phosphate (R00230, EC 2.3.1.8). Catalysed by phosphate acetyltransferase: eutD (B938_17885).
Step 2: Acetyl phosphate <=> Acetate. ATP + Acetate <=> ADP + Acetyl phosphate (R00315, EC 2.7.2.1). Catalysed by acetate kinase: B938_13665.

## Reductive pentose phosphate cycle (Calvin cycle) (module M00165, partly present)
Step 1: CO2 + D-Ribulose 1,5-bisphosphate => 3-Phospho-D-glycerate. Reaction R00024. No gene is listed for this step.
Step 2: 3-Phospho-D-glycerate <=> 3-Phospho-D-glyceroyl phosphate. Reaction R01512 (pgk), as in step 7 of module M00001.
Step 3: 3-Phospho-D-glyceroyl phosphate <=> D-Glyceraldehyde 3-phosphate. Reaction R01061 (B938_16040, B938_13475), as in step 6 of module M00001. Alternatively: Reaction R01063 (B938_13475), as in step 6 of module M00001.
Step 4: D-Glyceraldehyde 3-phosphate <=> Glycerone phosphate. Reaction R01015 (tpiA), as in step 5 of module M00001.
Step 5: D-Glyceraldehyde 3-phosphate + Glycerone phosphate <=> D-Fructose 1,6-bisphosphate. Reaction R01068 (B938_17590), as in step 4 of module M00001.
Step 6: D-Fructose 1,6-bisphosphate => D-Fructose 6-phosphate. D-Fructose 1,6-bisphosphate + H2O <=> D-Fructose 6-phosphate + Orthophosphate (R00762, EC 3.1.3.11). Catalysed by fructose-1,6-bisphosphatase II: glpX (B938_17575).
Step 7: D-Fructose 6-phosphate + D-Glyceraldehyde 3-phosphate <=> D-Erythrose 4-phosphate + D-Xylulose 5-phosphate. Reaction R01067 (B938_09160), as in step 8 of module M00004.
Step 8: D-Erythrose 4-phosphate + Glycerone phosphate => Sedoheptulose 1,7-bisphosphate. Sedoheptulose 1,7-bisphosphate <=> Glycerone phosphate + D-Erythrose 4-phosphate (R01829, EC 4.1.2.13). Catalysed by fructose-bisphosphate aldolase, class II: B938_17590.
Step 9: From the product of step 7: D-Erythrose 4-phosphate + D-Fructose 6-phosphate <=> Sedoheptulose 7-phosphate + D-Glyceraldehyde 3-phosphate. Reaction R08575 (B938_17585), as in step 7 of module M00004.
Step 10: From the product of step 8: Sedoheptulose 1,7-bisphosphate => Sedoheptulose 7-phosphate. Reaction R01845. No gene is listed for this step.
Step 11: Sedoheptulose 7-phosphate + D-Glyceraldehyde 3-phosphate <=> D-Ribose 5-phosphate + D-Xylulose 5-phosphate. Reaction R01641 (B938_09160), as in step 6 of module M00004.
Step 12: D-Ribose 5-phosphate <=> D-Ribulose 5-phosphate. Reaction R01056 (B938_17490), as in step 5 of module M00004.
Step 13: From the product of step 11: D-Xylulose 5-phosphate <=> D-Ribulose 5-phosphate. Reaction R01529 (B938_08110), as in step 4 of module M00004.
Step 14: D-Ribulose 5-phosphate => D-Ribulose 1,5-bisphosphate. Reaction R01523. No gene is listed for this step.

## Semi-phosphorylative Entner-Doudoroff pathway, gluconate => glycerate-3P (module M00308, partly present)
Step 1: D-Gluconic acid => 2-Dehydro-3-deoxy-D-gluconate. Reaction R01538. No gene is listed for this step.
Step 2: 2-Dehydro-3-deoxy-D-gluconate => 2-Dehydro-3-deoxy-6-phospho-D-gluconate. ATP + 2-Dehydro-3-deoxy-D-gluconate <=> ADP + 2-Dehydro-3-deoxy-6-phospho-D-gluconate (R01541, EC 2.7.1.45). Catalysed by 2-dehydro-3-deoxygluconokinase: B938_09290.
Step 3: 2-Dehydro-3-deoxy-6-phospho-D-gluconate <=> D-Glyceraldehyde 3-phosphate + Pyruvate (R05605, EC 4.1.2.14). Catalysed by 2-dehydro-3-deoxyphosphogluconate aldolase / (4S)-4-hydroxy-2-oxoglutarate aldolase: B938_09300.
Step 4: D-Glyceraldehyde 3-phosphate <=> 3-Phospho-D-glyceroyl phosphate. Reaction R01061 (B938_16040, B938_13475), as in step 6 of module M00001. Alternatively: Reaction R01063 (B938_13475), as in step 6 of module M00001.
Step 5: 3-Phospho-D-glyceroyl phosphate <=> 3-Phospho-D-glycerate. Reaction R01512 (pgk), as in step 7 of module M00001.

## Further reactions
* Acetyl-CoA => Malonyl-CoA. ATP + Acetyl-CoA + HCO3- <=> ADP + Orthophosphate + Malonyl-CoA (R00742, EC 6.4.1.2). Catalysed by acetyl-CoA carboxylase, biotin carboxylase subunit: B938_09500, B938_11730; acetyl-CoA carboxylase carboxyl transferase subunit alpha: B938_13585; acetyl-CoA carboxylase carboxyl transferase subunit beta: B938_13590; acetyl-CoA carboxylase biotin carboxyl carrier protein: B938_09495, B938_11735.
* Propanoyl-CoA => (S)-Methylmalonyl-CoA. ATP + Propanoyl-CoA + HCO3- <=> ADP + Orthophosphate + (S)-Methylmalonyl-CoA (R01859, EC 6.4.1.3). Catalysed by propionyl-CoA carboxylase beta subunit: B938_11485.
* (S)-Methylmalonyl-CoA => (R)-Methylmalonyl-CoA. (R)-Methylmalonyl-CoA <=> (S)-Methylmalonyl-CoA (R02765, EC 5.1.99.1). Catalysed by methylmalonyl-CoA/ethylmalonyl-CoA epimerase: B938_11490.
* Crotonoyl-CoA <=> (S)-3-Hydroxybutanoyl-CoA. (S)-3-Hydroxybutanoyl-CoA <=> Crotonoyl-CoA + H2O (R03026, EC 4.2.1.150). Catalysed by short-chain-enoyl-CoA hydratase: B938_09485.
* (S)-3-Hydroxybutanoyl-CoA <=> Acetoacetyl-CoA. (S)-3-Hydroxybutanoyl-CoA + NAD+ <=> Acetoacetyl-CoA + NADH + H+ (R01975, EC 1.1.1.35). Catalysed by 3-hydroxyacyl-CoA dehydrogenase: B938_15330.
* Acetoacetyl-CoA <=> Acetyl-CoA. 2 Acetyl-CoA <=> CoA + Acetoacetyl-CoA (R00238, EC 2.3.1.9). Catalysed by acetyl-CoA C-acetyltransferase: B938_05080, B938_11600.
* (2S)-Ethylmalonyl-CoA <=> (2R)-Ethylmalonyl-CoA (R09979, EC 5.1.99.1). Catalysed by methylmalonyl-CoA/ethylmalonyl-CoA epimerase: B938_11490.
* Pyruvate => Oxaloacetate. ATP + Pyruvate + HCO3- <=> ADP + Orthophosphate + Oxaloacetate (R00344, EC 6.4.1.1). Catalysed by pyruvate carboxylase: B938_07645.
* Hydrogen peroxide => Oxygen. 2 Hydrogen peroxide <=> Oxygen + 2 H2O (R00009, EC 1.11.1.6). Catalysed by catalase: B938_04320, B938_18410, B938_18540.
* Glycine => L-Serine. 5,10-Methylenetetrahydrofolate + Glycine + H2O <=> Tetrahydrofolate + L-Serine (R00945, EC 2.1.2.1). Catalysed by glycine hydroxymethyltransferase: glyA (B938_17480).
* (S)-Malate <=> Pyruvate. (S)-Malate + NAD+ <=> Pyruvate + CO2 + NADH + H+ (R00214, EC 1.1.1.38). Catalysed by malate dehydrogenase (oxaloacetate-decarboxylating): B938_11205, B938_13595, B938_13960, B938_17550.
* Acetate => Acetyl-CoA. ATP + Acetate + CoA <=> AMP + Diphosphate + Acetyl-CoA (R00235, EC 6.2.1.1). Catalysed by acetyl-CoA synthetase: B938_13710, B938_13865.
* 10-Formyltetrahydrofolate => 5,10-Methenyltetrahydrofolate. 5,10-Methenyltetrahydrofolate + H2O <=> 10-Formyltetrahydrofolate + H+ (R01655, EC 3.5.4.9). Catalysed by methylenetetrahydrofolate dehydrogenase (NADP+) / methenyltetrahydrofolate cyclohydrolase: B938_11710.
* 5,10-Methenyltetrahydrofolate => 5,10-Methylenetetrahydrofolate. 5,10-Methylenetetrahydrofolate + NADP+ <=> 5,10-Methenyltetrahydrofolate + NADPH (R01220, EC 1.5.1.5). Catalysed by methylenetetrahydrofolate dehydrogenase (NADP+) / methenyltetrahydrofolate cyclohydrolase: B938_11710.
* 3-Oxopropanoate => Acetyl-CoA. 3-Oxopropanoate + CoA + NAD+ <=> Acetyl-CoA + CO2 + NADH + H+ (R00705, EC 1.2.1.18, 1.2.1.27). Catalysed by malonate-semialdehyde dehydrogenase (acetylating) / methylmalonate-semialdehyde dehydrogenase: B938_18860.
* 3-Oxopropanoate => Acetyl-CoA. 3-Oxopropanoate + CoA + NADP+ <=> Acetyl-CoA + CO2 + NADPH + H+ (R00706, EC 1.2.1.18). Catalysed by malonate-semialdehyde dehydrogenase (acetylating) / methylmalonate-semialdehyde dehydrogenase: B938_18860.
* Oxaloacetate => Phosphoenolpyruvate. ATP + Oxaloacetate <=> ADP + Phosphoenolpyruvate + CO2 (R00341, EC 4.1.1.49). Catalysed by phosphoenolpyruvate carboxykinase (ATP): B938_14230.
* D-Ribose 5-phosphate <=> 5-Phospho-alpha-D-ribose 1-diphosphate. ATP + D-Ribose 5-phosphate <=> AMP + 5-Phospho-alpha-D-ribose 1-diphosphate (R01049, EC 2.7.6.1). Catalysed by ribose-phosphate pyrophosphokinase: B938_00265.
* Pyruvate => Acetyl-CoA. Pyruvate + CoA + NAD+ <=> Acetyl-CoA + CO2 + NADH + H+ (R00209, EC 1.2.1.104). Catalysed by pyruvate dehydrogenase E1 component subunit alpha: B938_07510; pyruvate dehydrogenase E1 component subunit beta: B938_07515; dihydrolipoyl dehydrogenase: acoL, B938_07525, B938_11545; pyruvate dehydrogenase E2 component (dihydrolipoyllysine-residue acetyltransferase): B938_03995, B938_07520.
* (S)-3-Hydroxybutanoyl-CoA <=> Acetoacetyl-CoA. (S)-3-Hydroxybutanoyl-CoA + NADP+ <=> Acetoacetyl-CoA + NADPH + H+ (R01976, EC 1.1.1.157). Catalysed by 3-hydroxybutyryl-CoA dehydrogenase: B938_11595.
* 2-Oxoglutarate => Succinyl-CoA. 2-Oxoglutarate + CoA + NAD+ <=> Succinyl-CoA + CO2 + NADH + H+ (R08549, EC 1.2.1.105). Catalysed by 2-oxoglutarate dehydrogenase E1 component: sucA; dihydrolipoyl dehydrogenase: acoL, B938_07525, B938_11545; 2-oxoglutarate dehydrogenase E2 component (dihydrolipoamide succinyltransferase): B938_09895.
* alpha-D-Glucose 6-phosphate <=> beta-D-Fructose 6-phosphate (R02740, EC 5.3.1.9). Catalysed by glucose-6-phosphate isomerase: pgi.
* L-Serine => Ammonia + Pyruvate. L-Serine <=> Pyruvate + Ammonia (R00220, EC 4.3.1.17, 4.3.1.19). Catalysed by L-serine dehydratase: B938_08140, B938_08145; threonine dehydratase: B938_10295.
* Formate => CO2. Formate + NAD+ <=> H+ + CO2 + NADH (R00519, EC 1.17.1.9). Catalysed by formate dehydrogenase major subunit: B938_06260, B938_12570.
* D-Gluconic acid => 6-Phospho-D-gluconate. ATP + D-Gluconic acid <=> ADP + 6-Phospho-D-gluconate (R01737, EC 2.7.1.12). Catalysed by gluconokinase: B938_16110.
* Formaldehyde => Formate. S-(Hydroxymethyl)glutathione + NAD+ <=> S-Formylglutathione + NADH + H+ (R06983, EC 1.1.1.284). Catalysed by S-(hydroxymethyl)glutathione dehydrogenase / alcohol dehydrogenase: B938_01540, B938_02700.
* Links beta-D-Glucose and D-Glucono-1,5-lactone. beta-D-Glucose + NAD+ <=> D-Glucono-1,5-lactone + NADH + H+ (R01520, EC 1.1.1.47). Catalysed by glucose 1-dehydrogenase: B938_01295, B938_01860.
* Links beta-D-Glucose and D-Glucono-1,5-lactone. beta-D-Glucose + NADP+ <=> D-Glucono-1,5-lactone + NADPH + H+ (R01521, EC 1.1.1.47). Catalysed by glucose 1-dehydrogenase: B938_01295, B938_01860.

## Modules complete in this genome
* Serine biosynthesis, glycerate-3P => serine (M00020)
* Cysteine biosynthesis, serine => cysteine (M00021)
* Formaldehyde assimilation, ribulose monophosphate pathway (M00345)
* Citrate cycle, first carbon oxidation, oxaloacetate => 2-oxoglutarate (M00010)
* Citrate cycle, second carbon oxidation, 2-oxoglutarate => oxaloacetate (M00011)
* Glycolysis, core module involving three-carbon compounds (M00002)
* Pentose phosphate pathway (Pentose phosphate cycle) (M00004)
* PRPP biosynthesis, ribose-5P => PRPP (M00005)
* Pentose phosphate pathway, oxidative phase, glucose-6P => ribulose-5P (M00006)
* Glycolysis (Embden-Meyerhof pathway), glucose => pyruvate (M00001)
* Pentose phosphate pathway, non-oxidative phase, fructose-6P => ribose-5P (M00007)
* Citrate cycle (TCA cycle, Krebs cycle) (M00009)
* Glycine cleavage system (M00621)
* Phosphate acetyltransferase-acetate kinase pathway, acetyl-CoA => acetate (M00579)
* Pyruvate oxidation, pyruvate => acetyl-CoA (M00307)
* Methylcitrate cycle (M00982)
